Pathway: Biosynthesis of cofactors - Microbacterium protaetiae
KEGG pathway mprt01240
Organism: Microbacterium protaetiae (Prokaryotes > Bacteria > Actinomycetota > Microbacterium)
The steps and any description are KEGG's general ones. This genome's genes are matched to them by orthology.
Class: Pathway map

[Siroheme biosynthesis, glutamyl-tRNA => siroheme (module M00846, complete in this genome)]
(1) L-Glutamyl-tRNA(Glu) => (S)-4-Amino-5-oxopentanoate. L-Glutamyl-tRNA(Glu) + NADPH + H+ <=> (S)-4-Amino-5-oxopentanoate + tRNA(Glu) + NADP+ (R04109, EC 1.2.1.70). Catalysed by glutamyl-tRNA reductase: ET475_04915.
(2) (S)-4-Amino-5-oxopentanoate => 5-Aminolevulinate. 5-Aminolevulinate <=> (S)-4-Amino-5-oxopentanoate (R02272, EC 5.4.3.8). Catalysed by glutamate-1-semialdehyde 2,1-aminomutase: hemL (ET475_04950).
(3) 5-Aminolevulinate => Porphobilinogen. 2 5-Aminolevulinate <=> Porphobilinogen + 2 H2O (R00036, EC 4.2.1.24). Catalysed by porphobilinogen synthase: hemB (ET475_04945).
(4) Porphobilinogen => Hydroxymethylbilane. 4 Porphobilinogen + H2O <=> Hydroxymethylbilane + 4 Ammonia (R00084, EC 2.5.1.61). Catalysed by hydroxymethylbilane synthase: ET475_04940.
(5) Hydroxymethylbilane => Uroporphyrinogen III. Hydroxymethylbilane <=> Uroporphyrinogen III + H2O (R03165, EC 4.2.1.75). Catalysed by uroporphyrinogen-III synthase: ET475_03965, ET475_14915.
(6) Uroporphyrinogen III => Precorrin 2. 2 S-Adenosyl-L-methionine + Uroporphyrinogen III <=> 2 S-Adenosyl-L-homocysteine + Precorrin 2 (R03194, EC 2.1.1.107). Catalysed by uroporphyrin-III C-methyltransferase / precorrin-2 dehydrogenase / sirohydrochlorin ferrochelatase: cobA (ET475_14920); uroporphyrin-III C-methyltransferase: cobA (ET475_05165).
(7) Precorrin 2 => Sirohydrochlorin. Precorrin 2 + NAD+ <=> Sirohydrochlorin + NADH + H+ (R03947, EC 1.3.1.76). Catalysed by uroporphyrin-III C-methyltransferase / precorrin-2 dehydrogenase / sirohydrochlorin ferrochelatase: cobA.
(8) Sirohydrochlorin => Siroheme. Siroheme + 2 H+ <=> Fe2+ + Sirohydrochlorin (R02864, EC 4.99.1.4). Catalysed by uroporphyrin-III C-methyltransferase / precorrin-2 dehydrogenase / sirohydrochlorin ferrochelatase: cobA.

[Pyrimidine ribonucleotide biosynthesis, UMP => UDP/UTP,CDP/CTP (module M00052, complete in this genome)]
(1) UMP <=> UDP. ATP + UMP <=> ADP + UDP (R00158, EC 2.7.4.22). Catalysed by uridylate kinase: ET475_15020.
(2) UDP <=> UTP. ATP + UDP <=> ADP + UTP (R00156, EC 2.7.4.6). Catalysed by nucleoside-diphosphate kinase: ET475_16655.
(3) UTP => CTP. ATP + UTP + Ammonia <=> ADP + Orthophosphate + CTP (R00571, EC 6.3.4.2). Catalysed by CTP synthase: ET475_13220. Alternatively: ATP + UTP + L-Glutamine + H2O <=> ADP + Orthophosphate + CTP + L-Glutamate (R00573, EC 6.3.4.2). Catalysed by CTP synthase: ET475_13220.
(4) CTP <=> CDP. ATP + CDP <=> ADP + CTP (R00570, EC 2.7.4.6). Catalysed by nucleoside-diphosphate kinase: ET475_16655.

[NAD biosynthesis, aspartate => quinolinate => NAD (module M00115, complete in this genome)]
(1) L-Aspartate => Iminoaspartate. L-Aspartate + Oxygen <=> Iminoaspartate + Hydrogen peroxide (R00481, EC 1.4.3.16). Catalysed by L-aspartate oxidase: nadB (ET475_13980).
(2) Iminoaspartate => Quinolinate. Quinolinate + 2 H2O + Orthophosphate <=> Iminoaspartate + Glycerone phosphate (R04292, EC 2.5.1.72). Catalysed by quinolinate synthase: nadA (ET475_13985).
(3) Quinolinate => Nicotinate D-ribonucleotide. Nicotinate D-ribonucleotide + Diphosphate + CO2 <=> Quinolinate + 5-Phospho-alpha-D-ribose 1-diphosphate (R03348, EC 2.4.2.19). Catalysed by nicotinate-nucleotide pyrophosphorylase (carboxylating): ET475_13975.
(4) Nicotinate D-ribonucleotide => Deamino-NAD+. ATP + Nicotinate D-ribonucleotide <=> Diphosphate + Deamino-NAD+ (R03005, EC 2.7.7.18). Catalysed by nicotinate-nucleotide adenylyltransferase: ET475_16605.
(5) Deamino-NAD+ => NAD+. ATP + Deamino-NAD+ + L-Glutamine + H2O <=> AMP + Diphosphate + NAD+ + L-Glutamate (R00257, EC 6.3.5.1). Catalysed by NAD+ synthase (glutamine-hydrolysing): ET475_10540.

[Coenzyme A biosynthesis, pantothenate => CoA (module M00120, complete in this genome)]
(1) Pantothenate => D-4'-Phosphopantothenate. ATP + Pantothenate <=> ADP + D-4'-Phosphopantothenate (R03018, EC 2.7.1.33). Catalysed by type I pantothenate kinase: ET475_02720.
(2) D-4'-Phosphopantothenate => (R)-4'-Phosphopantothenoyl-L-cysteine. CTP + D-4'-Phosphopantothenate + L-Cysteine <=> CMP + Diphosphate + (R)-4'-Phosphopantothenoyl-L-cysteine (R04231, EC 6.3.2.5). Catalysed by phosphopantothenoylcysteine decarboxylase / phosphopantothenate---cysteine ligase: coaBC (ET475_09175).
(3) (R)-4'-Phosphopantothenoyl-L-cysteine => Pantetheine 4'-phosphate. (R)-4'-Phosphopantothenoyl-L-cysteine <=> Pantetheine 4'-phosphate + CO2 (R03269, EC 4.1.1.36). Catalysed by phosphopantothenoylcysteine decarboxylase / phosphopantothenate---cysteine ligase: coaBC.
(4) Pantetheine 4'-phosphate => Dephospho-CoA. ATP + Pantetheine 4'-phosphate <=> Diphosphate + Dephospho-CoA (R03035, EC 2.7.7.3). Catalysed by pantetheine-phosphate adenylyltransferase: ET475_14800.
(5) Dephospho-CoA => CoA. ATP + Dephospho-CoA <=> ADP + CoA (R00130, EC 2.7.1.24). Catalysed by dephospho-CoA kinase: ET475_17330.

[Adenine ribonucleotide biosynthesis, IMP => ADP,ATP (module M00049, complete in this genome)]
(1) IMP => N6-(1,2-Dicarboxyethyl)-AMP. GTP + IMP + L-Aspartate <=> GDP + Orthophosphate + N6-(1,2-Dicarboxyethyl)-AMP (R01135, EC 6.3.4.4). Catalysed by adenylosuccinate synthase: ET475_07015.
(2) N6-(1,2-Dicarboxyethyl)-AMP => AMP. N6-(1,2-Dicarboxyethyl)-AMP <=> Fumarate + AMP (R01083, EC 4.3.2.2). Catalysed by adenylosuccinate lyase: ET475_06005.
(3) AMP => ADP. ATP + AMP <=> 2 ADP (R00127, EC 2.7.4.3). Catalysed by adenylate kinase: ET475_02810.
(4) ADP => ATP. ATP + NDP <=> ADP + Nucleoside triphosphate (R00331, EC 2.7.4.6). Catalysed by nucleoside-diphosphate kinase: ET475_16655.

[C1-unit interconversion, prokaryotes (module M00140, complete in this genome)]
(1) Tetrahydrofolate => 5,10-Methylenetetrahydrofolate. 5,10-Methylenetetrahydrofolate + Glycine + H2O <=> Tetrahydrofolate + L-Serine (R00945, EC 2.1.2.1). Catalysed by glycine hydroxymethyltransferase: ET475_02235.
(2) 5,10-Methylenetetrahydrofolate <=> 5,10-Methenyltetrahydrofolate. 5,10-Methylenetetrahydrofolate + NADP+ <=> 5,10-Methenyltetrahydrofolate + NADPH (R01220, EC 1.5.1.5). Catalysed by methylenetetrahydrofolate dehydrogenase (NADP+) / methenyltetrahydrofolate cyclohydrolase: ET475_02230.
(3) 5,10-Methenyltetrahydrofolate <=> 10-Formyltetrahydrofolate. 5,10-Methenyltetrahydrofolate + H2O <=> 10-Formyltetrahydrofolate + H+ (R01655, EC 3.5.4.9). Catalysed by methylenetetrahydrofolate dehydrogenase (NADP+) / methenyltetrahydrofolate cyclohydrolase: ET475_02230.
(4) 10-Formyltetrahydrofolate => Tetrahydrofolate. Tetrahydrofolate + Formate + ATP <=> ADP + Orthophosphate + 10-Formyltetrahydrofolate (R00943, EC 6.3.4.3). Catalysed by formate--tetrahydrofolate ligase: ET475_07810.

[Lipoic acid biosynthesis, plants and bacteria, octanoyl-ACP => dihydrolipoyl-E2/H (module M00881, complete in this genome)]
(1) Octanoyl-[acp] => [Lipoyl-carrier protein E2]-N6-octanoyl-L-lysine. Octanoyl-[acp] + Lipoyl-carrier protein E2 <=> [Lipoyl-carrier protein E2]-N6-octanoyl-L-lysine + Acyl-carrier protein (R12427, EC 2.3.1.181). Catalysed by lipoyl(octanoyl) transferase: lipB (ET475_14870).
(2) [Lipoyl-carrier protein E2]-N6-octanoyl-L-lysine => Enzyme N6-(dihydrolipoyl)lysine. [Lipoyl-carrier protein E2]-N6-octanoyl-L-lysine + [Fe-S] cluster scaffold protein carrying a [4Fe-4S]2+ cluster + 2 S-Adenosyl-L-methionine + 2 Reduced [2Fe-2S] ferredoxin + 8 H+ <=> Enzyme N6-(dihydrolipoyl)lysine + [Fe-S] cluster scaffold protein + 2 Hydrogen sulfide + 4 Fe2+ + 2 L-Methionine + 2 5'-Deoxyadenosine + 2 Oxidized [2Fe-2S] ferredoxin (R12423, EC 2.8.1.8). Catalysed by lipoyl synthase: lipA (ET475_14865).
(3) From the substrate of step 1: Octanoyl-[acp] => [Glycine cleavage system H]-N6-octanoyl-L-lysine. Octanoyl-[acp] + Glycine cleavage system H <=> [Glycine cleavage system H]-N6-octanoyl-L-lysine + Acyl-carrier protein (R12428, EC 2.3.1.181). Catalysed by lipoyl(octanoyl) transferase: lipB.
(4) [Glycine cleavage system H]-N6-octanoyl-L-lysine => Dihydrolipoylprotein. [Glycine cleavage system H]-N6-octanoyl-L-lysine + [Fe-S] cluster scaffold protein carrying a [4Fe-4S]2+ cluster + 2 S-Adenosyl-L-methionine + 2 Reduced [2Fe-2S] ferredoxin + 8 H+ <=> Dihydrolipoylprotein + [Fe-S] cluster scaffold protein + 2 Hydrogen sulfide + 4 Fe2+ + 2 L-Methionine + 2 5'-Deoxyadenosine + 2 Oxidized [2Fe-2S] ferredoxin (R12424, EC 2.8.1.8). Catalysed by lipoyl synthase: lipA.

[Heme biosynthesis, plants and bacteria, glutamate => heme (module M00121, partly present)]
(1) L-Glutamate => L-Glutamyl-tRNA(Glu). tRNA(Glu) + L-Glutamate + ATP <=> L-Glutamyl-tRNA(Glu) + Diphosphate + AMP (R05578, EC 6.1.1.17). Catalysed by glutamyl-tRNA synthetase: ET475_14680.
(2) L-Glutamyl-tRNA(Glu) => (S)-4-Amino-5-oxopentanoate. Reaction R04109 (ET475_04915), as in step 1 of module M00846.
(3) (S)-4-Amino-5-oxopentanoate => 5-Aminolevulinate. Reaction R02272 (hemL), as in step 2 of module M00846.
(4) 5-Aminolevulinate => Porphobilinogen. Reaction R00036 (hemB), as in step 3 of module M00846.
(5) Porphobilinogen => Hydroxymethylbilane. Reaction R00084 (ET475_04940), as in step 4 of module M00846.
(6) Hydroxymethylbilane => Uroporphyrinogen III. Reaction R03165 (ET475_03965, ET475_14915), as in step 5 of module M00846.
(7) Uroporphyrinogen III => Coproporphyrinogen III. Uroporphyrinogen III <=> Coproporphyrinogen III + 4 CO2 (R03197, EC 4.1.1.37). Catalysed by uroporphyrinogen decarboxylase: hemE (ET475_04920).
(8) Coproporphyrinogen III => Protoporphyrinogen IX. Reaction R03220 or R06895. No gene is listed for this step.
(9) Protoporphyrinogen IX => Protoporphyrin. Protoporphyrinogen IX + 3 Oxygen <=> Protoporphyrin + 3 Hydrogen peroxide (R03222, EC 1.3.3.4). Catalysed by protoporphyrinogen/coproporphyrinogen III oxidase: ET475_04005, ET475_04925.
(10) Protoporphyrin => Heme. Protoporphyrin + Fe2+ <=> Heme + 2 H+ (R00310, EC 4.98.1.1). Catalysed by protoporphyrin/coproporphyrin ferrochelatase: ET475_04935.

[Riboflavin biosynthesis, plants and bacteria, GTP => riboflavin/FMN/FAD (module M00125, partly present)]
(1) GTP => 2,5-Diamino-6-(5-phospho-D-ribosylamino)pyrimidin-4(3H)-one. GTP + 4 H2O <=> Formate + 2,5-Diamino-6-(5-phospho-D-ribosylamino)pyrimidin-4(3H)-one + 2 Orthophosphate (R00425, EC 3.5.4.25). Catalysed by 3,4-dihydroxy 2-butanone 4-phosphate synthase / GTP cyclohydrolase II: ribA (ET475_01735).
(2) 2,5-Diamino-6-(5-phospho-D-ribosylamino)pyrimidin-4(3H)-one => 5-Amino-6-(5'-phosphoribosylamino)uracil. 2,5-Diamino-6-(5-phospho-D-ribosylamino)pyrimidin-4(3H)-one + H2O <=> 5-Amino-6-(5'-phosphoribosylamino)uracil + Ammonia (R03459, EC 3.5.4.26). Catalysed by diaminohydroxyphosphoribosylaminopyrimidine deaminase / 5-amino-6-(5-phosphoribosylamino)uracil reductase: ribD (ET475_01725).
(3) 5-Amino-6-(5'-phosphoribosylamino)uracil => 5-Amino-6-(5'-phospho-D-ribitylamino)uracil. 5-Amino-6-(5'-phospho-D-ribitylamino)uracil + NADP+ <=> 5-Amino-6-(5'-phosphoribosylamino)uracil + NADPH + H+ (R03458, EC 1.1.1.193). Catalysed by diaminohydroxyphosphoribosylaminopyrimidine deaminase / 5-amino-6-(5-phosphoribosylamino)uracil reductase: ribD.
(4) 5-Amino-6-(5'-phospho-D-ribitylamino)uracil => 5-Amino-6-(1-D-ribitylamino)uracil. Reaction R07280. No gene is listed for this step.
(5) New starting compound: D-Ribulose 5-phosphate => L-3,4-Dihydroxybutan-2-one 4-phosphate. D-Ribulose 5-phosphate <=> L-3,4-Dihydroxybutan-2-one 4-phosphate + Formate (R07281, EC 4.1.99.12). Catalysed by 3,4-dihydroxy 2-butanone 4-phosphate synthase / GTP cyclohydrolase II: ribA.
(6) 5-Amino-6-(1-D-ribitylamino)uracil + L-3,4-Dihydroxybutan-2-one 4-phosphate => 6,7-Dimethyl-8-(D-ribityl)lumazine. 5-Amino-6-(1-D-ribitylamino)uracil + L-3,4-Dihydroxybutan-2-one 4-phosphate <=> 6,7-Dimethyl-8-(D-ribityl)lumazine + 2 H2O + Orthophosphate (R04457, EC 2.5.1.78). Catalysed by 6,7-dimethyl-8-ribityllumazine synthase: ET475_01740.
(7) 6,7-Dimethyl-8-(D-ribityl)lumazine => Riboflavin. 2 6,7-Dimethyl-8-(D-ribityl)lumazine <=> Riboflavin + 5-Amino-6-(1-D-ribitylamino)uracil (R00066, EC 2.5.1.9). Catalysed by riboflavin synthase: ET475_01730.
(8) Riboflavin => FMN. ATP + Riboflavin <=> ADP + FMN (R00549, EC 2.7.1.26). Catalysed by riboflavin kinase / FMN adenylyltransferase: ET475_12670.
(9) FMN => FAD. ATP + FMN <=> Diphosphate + FAD (R00161, EC 2.7.7.2). Catalysed by riboflavin kinase / FMN adenylyltransferase: ET475_12670.

[Heme biosynthesis, bacteria, glutamyl-tRNA => coproporphyrin III => heme (module M00926, partly present)]
(1) L-Glutamyl-tRNA(Glu) => (S)-4-Amino-5-oxopentanoate. Reaction R04109 (ET475_04915), as in step 1 of module M00846.
(2) (S)-4-Amino-5-oxopentanoate => 5-Aminolevulinate. Reaction R02272 (hemL), as in step 2 of module M00846.
(3) 5-Aminolevulinate => Porphobilinogen. Reaction R00036 (hemB), as in step 3 of module M00846.
(4) Porphobilinogen => Hydroxymethylbilane. Reaction R00084 (ET475_04940), as in step 4 of module M00846.
(5) Hydroxymethylbilane => Uroporphyrinogen III. Reaction R03165 (ET475_03965, ET475_14915), as in step 5 of module M00846.
(6) Uroporphyrinogen III => Coproporphyrinogen III. Reaction R03197 (hemE), as in step 7 of module M00121.
(7) Coproporphyrinogen III => Coproporphyrin III. Coproporphyrinogen III + 3 Oxygen <=> Coproporphyrin III + 3 Hydrogen peroxide (R04178, EC 1.3.3.15). Catalysed by protoporphyrinogen/coproporphyrinogen III oxidase: ET475_04005, ET475_04925.
(8) Coproporphyrin III => Fe-coproporphyrin III. Fe-coproporphyrin III + 2 H+ <=> Coproporphyrin III + Fe2+ (R11329, EC 4.99.1.9). Catalysed by protoporphyrin/coproporphyrin ferrochelatase: ET475_04935.
(9) Fe-coproporphyrin III => Heme. Reaction R11522. No gene is listed for this step.

[De novo pyrimidine biosynthesis, glutamine (+ PRPP) => UMP (module M00051, partly present)]
(1) L-Glutamine => Carbamoyl phosphate. 2 ATP + L-Glutamine + HCO3- + H2O <=> 2 ADP + Orthophosphate + L-Glutamate + Carbamoyl phosphate (R00575, EC 6.3.5.5). Catalysed by carbamoyl-phosphate synthase large subunit: carB (ET475_15460); carbamoyl-phosphate synthase small subunit: carA (ET475_15465).
(2) Carbamoyl phosphate => N-Carbamoyl-L-aspartate. Carbamoyl phosphate + L-Aspartate <=> Orthophosphate + N-Carbamoyl-L-aspartate (R01397, EC 2.1.3.2). Catalysed by aspartate carbamoyltransferase catalytic subunit: ET475_15480.
(3) N-Carbamoyl-L-aspartate => (S)-Dihydroorotate. (S)-Dihydroorotate + H2O <=> N-Carbamoyl-L-aspartate (R01993, EC 3.5.2.3). Catalysed by dihydroorotase: ET475_00110, ET475_15475.
(4) (S)-Dihydroorotate => Orotate. (S)-Dihydroorotate + Quinone <=> Orotate + Hydroquinone (R01868, EC 1.3.5.2). Catalysed by dihydroorotate dehydrogenase: ET475_17440. Alternatively: (S)-Dihydroorotate + NAD+ <=> Orotate + H+ + NADH (R01869, EC 1.3.1.14). Catalysed by dihydroorotate dehydrogenase electron transfer subunit: ET475_00115; dihydroorotate dehydrogenase (NAD+) catalytic subunit: ET475_00125.
(5) Orotate + 5-Phospho-alpha-D-ribose 1-diphosphate => Orotidine 5'-phosphate. Orotidine 5'-phosphate + Diphosphate <=> Orotate + 5-Phospho-alpha-D-ribose 1-diphosphate (R01870, EC 2.4.2.10). Catalysed by orotate phosphoribosyltransferase: ET475_04800.
(6) Orotidine 5'-phosphate => UMP. Orotidine 5'-phosphate <=> UMP + CO2 (R00965, EC 4.1.1.23). Catalysed by orotidine-5'-phosphate decarboxylase: pyrF (ET475_15455).

[Tetrahydrofolate biosynthesis, mediated by ribA and trpF, GTP => THF (module M00840, partly present)]
(1) GTP => 2,5-Diamino-6-(5-phospho-D-ribosylamino)pyrimidin-4(3H)-one. Reaction R00425 (ribA), as in step 1 of module M00125.
(2) 2,5-Diamino-6-(5-phospho-D-ribosylamino)pyrimidin-4(3H)-one => Dihydroneopterin phosphate. Reaction R11072. No gene is listed for this step.
(3) Dihydroneopterin phosphate => 7,8-Dihydroneopterin. Reaction R04621. No gene is listed for this step.
(4) 7,8-Dihydroneopterin => 6-(Hydroxymethyl)-7,8-dihydropterin. 7,8-Dihydroneopterin <=> Glycolaldehyde + 6-(Hydroxymethyl)-7,8-dihydropterin (R03504, EC 4.1.2.25). Catalysed by 7,8-dihydroneopterin aldolase/epimerase/oxygenase: folB (ET475_08435).
(5) 6-(Hydroxymethyl)-7,8-dihydropterin => 6-Hydroxymethyl-7,8-dihydropterin diphosphate. ATP + 6-(Hydroxymethyl)-7,8-dihydropterin <=> AMP + 6-Hydroxymethyl-7,8-dihydropterin diphosphate (R03503, EC 2.7.6.3). Catalysed by 2-amino-4-hydroxy-6-hydroxymethyldihydropteridine diphosphokinase: folK (ET475_08440).
(6) From the product of step 4: 6-(Hydroxymethyl)-7,8-dihydropterin => Dihydropteroate. 6-(Hydroxymethyl)-7,8-dihydropterin + 4-Aminobenzoate <=> Dihydropteroate + H2O (R03066, EC 2.5.1.15). Catalysed by dihydropteroate synthase: folP (ET475_01110), folP (ET475_08430).
(7) From the product of step 5: 6-Hydroxymethyl-7,8-dihydropterin diphosphate => Dihydropteroate. 6-Hydroxymethyl-7,8-dihydropterin diphosphate + 4-Aminobenzoate <=> Diphosphate + Dihydropteroate (R03067, EC 2.5.1.15). Catalysed by dihydropteroate synthase: folP.
(8) Dihydropteroate => Dihydrofolate. ATP + Dihydropteroate + L-Glutamate <=> ADP + Orthophosphate + Dihydrofolate (R02237, EC 6.3.2.12, 6.3.2.17). Catalysed by dihydrofolate synthase / folylpolyglutamate synthase: ET475_16665.
(9) Dihydrofolate <=> Tetrahydrofolate. Tetrahydrofolate + NAD+ <=> Dihydrofolate + NADH + H+ (R00936, EC 1.5.1.3). Catalysed by dihydrofolate reductase: ET475_12875. Alternatively: Tetrahydrofolate + NADP+ <=> Dihydrofolate + NADPH + H+ (R00939, EC 1.5.1.3). Catalysed by dihydrofolate reductase: ET475_12875.

[Menaquinone biosynthesis, chorismate (+ polyprenyl-PP) => menaquinol (module M00116, partly present)]
(1) Chorismate <=> Isochorismate (R01717, EC 5.4.4.2). Catalysed by menaquinone-specific isochorismate synthase: ET475_10915.
(2) Isochorismate => 2-Succinyl-5-enolpyruvyl-6-hydroxy-3-cyclohexene-1-carboxylate. Reaction R08165. No gene is listed for this step.
(3) 2-Succinyl-5-enolpyruvyl-6-hydroxy-3-cyclohexene-1-carboxylate => (1R,6R)-6-Hydroxy-2-succinylcyclohexa-2,4-diene-1-carboxylate. Reaction R08166. No gene is listed for this step.
(4) (1R,6R)-6-Hydroxy-2-succinylcyclohexa-2,4-diene-1-carboxylate => 2-Succinylbenzoate. 2-Succinylbenzoate + H2O <=> (1R,6R)-6-Hydroxy-2-succinylcyclohexa-2,4-diene-1-carboxylate (R04031, EC 4.2.1.113). Catalysed by o-succinylbenzoate synthase: menC (ET475_04215), ET475_10780.
(5) 2-Succinylbenzoate => 2-Succinylbenzoyl-CoA. ATP + 2-Succinylbenzoate + CoA <=> AMP + Diphosphate + 2-Succinylbenzoyl-CoA (R04030, EC 6.2.1.26). Catalysed by o-succinylbenzoate---CoA ligase: ET475_10815.
(6) 2-Succinylbenzoyl-CoA => 1,4-Dihydroxy-2-naphthoyl-CoA. 2-Succinylbenzoyl-CoA <=> 1,4-Dihydroxy-2-naphthoyl-CoA + H2O (R07263, EC 4.1.3.36). Catalysed by naphthoate synthase: ET475_10810.
(7) 1,4-Dihydroxy-2-naphthoyl-CoA => 1,4-Dihydroxy-2-naphthoate. Reaction R07262. No gene is listed for this step.
(8) 1,4-Dihydroxy-2-naphthoate + all-trans-Polyprenyl diphosphate => Demethylmenaquinol. all-trans-Polyprenyl diphosphate + 1,4-Dihydroxy-2-naphthoate <=> Demethylmenaquinol + Diphosphate + CO2 (R10757, EC 2.5.1.74). Catalysed by 1,4-dihydroxy-2-naphthoate polyprenyltransferase: ET475_10820.
(9) Demethylmenaquinol => Menaquinol. Demethylmenaquinol + S-Adenosyl-L-methionine <=> Menaquinol + S-Adenosyl-L-homocysteine (R09736, EC 2.1.1.163). Catalysed by demethylmenaquinone methyltransferase / 2-methoxy-6-polyprenyl-1,4-benzoquinol methylase: ET475_10925.

[NAD biosynthesis, tryptophan => quinolinate => NAD (module M00912, partly present)]
(1) L-Tryptophan => L-Formylkynurenine. L-Tryptophan + Oxygen <=> L-Formylkynurenine (R00678, EC 1.13.11.11). Catalysed by tryptophan 2,3-dioxygenase: kynA (ET475_08035).
(2) L-Formylkynurenine => L-Kynurenine. Reaction R01959. No gene is listed for this step.
(3) L-Kynurenine => 3-Hydroxy-L-kynurenine. Reaction R01960. No gene is listed for this step.
(4) 3-Hydroxy-L-kynurenine => 3-Hydroxyanthranilate. 3-Hydroxy-L-kynurenine + H2O <=> 3-Hydroxyanthranilate + L-Alanine (R02668, EC 3.7.1.3). Catalysed by kynureninase: ET475_08025.
(5) 3-Hydroxyanthranilate => 2-Amino-3-carboxymuconate semialdehyde. Reaction R02665. No gene is listed for this step.
(6) 2-Amino-3-carboxymuconate semialdehyde => Quinolinate. Quinolinate + H2O <=> 2-Amino-3-carboxymuconate semialdehyde (R04293). Non-enzymatic.
(7) Quinolinate => Nicotinate D-ribonucleotide. Reaction R03348 (ET475_13975), as in step 3 of module M00115.
(8) Nicotinate D-ribonucleotide => Deamino-NAD+. Reaction R03005 (ET475_16605), as in step 4 of module M00115.
(9) Deamino-NAD+ => NAD+. Reaction R00257 (ET475_10540), as in step 5 of module M00115.

[Pantothenate biosynthesis, valine/L-aspartate => pantothenate (module M00119, partly present)]
(1) L-Valine <=> 3-Methyl-2-oxobutanoic acid. L-Valine + 2-Oxoglutarate <=> 3-Methyl-2-oxobutanoic acid + L-Glutamate (R01214, EC 2.6.1.42). Catalysed by branched-chain amino acid aminotransferase: ET475_14665.
(2) 3-Methyl-2-oxobutanoic acid => 2-Dehydropantoate. 5,10-Methylenetetrahydrofolate + 3-Methyl-2-oxobutanoic acid + H2O <=> Tetrahydrofolate + 2-Dehydropantoate (R01226, EC 2.1.2.11). Catalysed by 3-methyl-2-oxobutanoate hydroxymethyltransferase: panB (ET475_08675).
(3) 2-Dehydropantoate => (R)-Pantoate. Reaction R02472. No gene is listed for this step.
(4) New starting compound: L-Aspartate => beta-Alanine. L-Aspartate <=> beta-Alanine + CO2 (R00489, EC 4.1.1.11). Catalysed by aspartate 1-decarboxylase: ET475_08680.
(5) (R)-Pantoate + beta-Alanine => Pantothenate. ATP + (R)-Pantoate + beta-Alanine <=> AMP + Diphosphate + Pantothenate (R02473, EC 6.3.2.1). Catalysed by pantoate--beta-alanine ligase: ET475_08685.

[F420 biosynthesis, archaea (module M00378, partly present)]
(1) 5-Amino-6-(1-D-ribitylamino)uracil => 5-Amino-5-(4-hydroxybenzyl)-6-(D-ribitylimino)-5,6-dihydrouracil. Reaction R12161. No gene is listed for this step.
(2) 5-Amino-5-(4-hydroxybenzyl)-6-(D-ribitylimino)-5,6-dihydrouracil => 7,8-Didemethyl-8-hydroxy-5-deazariboflavin. Reaction R12162. No gene is listed for this step.
(3) New starting compound: (2S)-2-Phospholactate => (2S)-Lactyl-2-diphospho-5'-guanosine. (2S)-2-Phospholactate + GTP <=> (2S)-Lactyl-2-diphospho-5'-guanosine + Diphosphate (R09397, EC 2.7.7.68). Catalysed by 2-phospho-L-lactate/phosphoenolpyruvate guanylyltransferase: cofC (ET475_03925).
(4) (2S)-Lactyl-2-diphospho-5'-guanosine + 7,8-Didemethyl-8-hydroxy-5-deazariboflavin => Coenzyme F420-0. 7,8-Didemethyl-8-hydroxy-5-deazariboflavin + (2S)-Lactyl-2-diphospho-5'-guanosine <=> Coenzyme F420-0 + GMP (R09398, EC 2.7.8.28). Catalysed by LPPG:FO 2-phospho-L-lactate transferase: cofD (ET475_03960).
(5) Coenzyme F420-0 => Coenzyme F420-1. Coenzyme F420-0 + GTP + L-Glutamate <=> Coenzyme F420-1 + GDP + Orthophosphate (R09399, EC 6.3.2.31). Catalysed by coenzyme F420-0:L-glutamate ligase / coenzyme F420-1:gamma-L-glutamate ligase: cofE (ET475_03480).
(6) Coenzyme F420-1 => Coenzyme F420. Coenzyme F420-1 + GTP + L-Glutamate <=> Coenzyme F420 + GDP + Orthophosphate (R09400, EC 6.3.2.34). Catalysed by coenzyme F420-0:L-glutamate ligase / coenzyme F420-1:gamma-L-glutamate ligase: cofE.

[Thiamine biosynthesis, archaea, AIR (+ NAD+) => TMP/TPP (module M00896, partly present)]
(1) Glycine + NAD+ => ADP-5-ethyl-4-methylthiazole-2-carboxylate. Reaction R12026. No gene is listed for this step.
(2) ADP-5-ethyl-4-methylthiazole-2-carboxylate => 2-(2-Carboxy-4-methylthiazol-5-yl)ethyl phosphate. Reaction R10711. No gene is listed for this step.
(3) New starting compound: Aminoimidazole ribotide => 4-Amino-2-methyl-5-(phosphooxymethyl)pyrimidine. Reaction R03472. No gene is listed for this step.
(4) 4-Amino-2-methyl-5-(phosphooxymethyl)pyrimidine => 4-Amino-5-hydroxymethyl-2-methylpyrimidine diphosphate. ATP + 4-Amino-2-methyl-5-(phosphooxymethyl)pyrimidine <=> ADP + 4-Amino-5-hydroxymethyl-2-methylpyrimidine diphosphate (R04509, EC 2.7.4.7). Catalysed by hydroxymethylpyrimidine/phosphomethylpyrimidine kinase: ET475_12585.
(5) 4-Amino-5-hydroxymethyl-2-methylpyrimidine diphosphate + 2-(2-Carboxy-4-methylthiazol-5-yl)ethyl phosphate => Thiamin monophosphate. 4-Amino-5-hydroxymethyl-2-methylpyrimidine diphosphate + 2-(2-Carboxy-4-methylthiazol-5-yl)ethyl phosphate <=> Thiamin monophosphate + Diphosphate + CO2 (R10712, EC 2.5.1.3). Catalysed by thiamine-phosphate pyrophosphorylase: thiE (ET475_12590).
(6) Thiamin monophosphate => Thiamin diphosphate. ATP + Thiamin monophosphate <=> ADP + Thiamin diphosphate (R00617, EC 2.7.4.16). Catalysed by thiamine-monophosphate kinase: thiL (ET475_14785).

[Further reactions]
* Malonyl-[acp] methyl ester => 3-Ketoglutaryl-[acp] methyl ester. Malonyl-[acp] methyl ester + Malonyl-[acyl-carrier protein] <=> 3-Ketoglutaryl-[acp] methyl ester + CO2 + Acyl-carrier protein (R10115, EC 2.3.1.179). Catalysed by 3-oxoacyl-[acyl-carrier-protein] synthase II: ET475_06070, ET475_16040.
* 3-Ketoglutaryl-[acp] methyl ester => 3-Hydroxyglutaryl-[acp] methyl ester. 3-Ketoglutaryl-[acp] methyl ester + NADPH + H+ <=> 3-Hydroxyglutaryl-[acp] methyl ester + NADP+ (R10116, EC 1.1.1.100). Catalysed by 3-oxoacyl-[acyl-carrier protein] reductase: ET475_04615, ET475_08870, ET475_17125.
* Glutaryl-[acp] methyl ester => 3-Ketopimeloyl-[acp] methyl ester. Glutaryl-[acp] methyl ester + Malonyl-[acyl-carrier protein] <=> 3-Ketopimeloyl-[acp] methyl ester + CO2 + Acyl-carrier protein (R10119, EC 2.3.1.179). Catalysed by 3-oxoacyl-[acyl-carrier-protein] synthase II: ET475_06070, ET475_16040.
* 3-Ketopimeloyl-[acp] methyl ester => 3-Hydroxypimeloyl-[acp] methyl ester. 3-Ketopimeloyl-[acp] methyl ester + NADPH + H+ <=> 3-Hydroxypimeloyl-[acp] methyl ester + NADP+ (R10120, EC 1.1.1.100). Catalysed by 3-oxoacyl-[acyl-carrier protein] reductase: ET475_04615, ET475_08870, ET475_17125.
* 2-Methoxy-6-all-trans-polyprenyl-1,4-benzoquinol => 5-Methoxy-2-methyl-3-(all-trans-polyprenyl)benzene-1,4-diol. S-Adenosyl-L-methionine + 2-Methoxy-6-all-trans-polyprenyl-1,4-benzoquinol <=> S-Adenosyl-L-homocysteine + 5-Methoxy-2-methyl-3-(all-trans-polyprenyl)benzene-1,4-diol (R09737, EC 2.1.1.201). Catalysed by demethylmenaquinone methyltransferase / 2-methoxy-6-polyprenyl-1,4-benzoquinol methylase: ET475_10925.
* D-Fructose 6-phosphate => D-Mannose 6-phosphate. D-Mannose 6-phosphate <=> D-Fructose 6-phosphate (R00772, EC 5.3.1.8). Catalysed by mannose-6-phosphate isomerase: manA (ET475_09070).
* D-Glucose 1-phosphate => UDP-glucose. UTP + D-Glucose 1-phosphate <=> Diphosphate + UDP-glucose (R00289, EC 2.7.7.9). Catalysed by UTP--glucose-1-phosphate uridylyltransferase: galU (ET475_12565).
* UDP-glucose => UDP-glucuronate. UDP-glucose + H2O + 2 NAD+ <=> UDP-glucuronate + 2 NADH + 2 H+ (R00286, EC 1.1.1.22). Catalysed by UDPglucose 6-dehydrogenase: ET475_11895.
* 2-Oxo-3-hydroxy-4-phosphobutanoate <=> O-Phospho-4-hydroxy-L-threonine. O-Phospho-4-hydroxy-L-threonine + 2-Oxoglutarate <=> 2-Oxo-3-hydroxy-4-phosphobutanoate + L-Glutamate (R05085, EC 2.6.1.52). Catalysed by phosphoserine aminotransferase: ET475_01075.
* (2R)-O-Phospho-3-sulfolactate => (2R)-3-Sulfolactate. (2R)-O-Phospho-3-sulfolactate + H2O <=> (2R)-3-Sulfolactate + Orthophosphate (R05789, EC 3.1.3.71). Catalysed by 2-phosphosulfolactate phosphatase: ET475_09595.
* GTP => (8S)-3',8-Cyclo-7,8-dihydroguanosine 5'-triphosphate. GTP + S-Adenosyl-L-methionine + Reduced acceptor <=> (8S)-3',8-Cyclo-7,8-dihydroguanosine 5'-triphosphate + 5'-Deoxyadenosine + L-Methionine + Acceptor (R09394, EC 4.1.99.22). Catalysed by GTP 3',8-cyclase: moaA (ET475_11535).
* (8S)-3',8-Cyclo-7,8-dihydroguanosine 5'-triphosphate => Precursor Z. (8S)-3',8-Cyclo-7,8-dihydroguanosine 5'-triphosphate + H2O <=> Precursor Z + Diphosphate (R11372, EC 4.6.1.17). Catalysed by cyclic pyranopterin monophosphate synthase: moaC (ET475_11460).
* Adenylated molybdopterin => Molybdoenzyme molybdenum cofactor. Adenylated molybdopterin + Molybdate <=> Molybdoenzyme molybdenum cofactor + AMP + H2O (R09735, EC 2.10.1.1). Catalysed by molybdopterin molybdotransferase: ET475_11465.
* 3-Aminopropanal => beta-Alanine. 3-Aminopropanal + NAD+ + H2O <=> beta-Alanine + NADH + H+ (R00904, EC 1.2.1.3). Catalysed by aldehyde dehydrogenase (NAD+): ET475_12690.
* Dihydrolipoylprotein => Enzyme N6-(dihydrolipoyl)lysine. Dihydrolipoylprotein + Lipoyl-carrier protein E2 <=> Glycine cleavage system H + Enzyme N6-(dihydrolipoyl)lysine (R12432, EC 2.3.1.204). Catalysed by lipoyl-[GcvH]:protein N-lipoyltransferase: ET475_00090.
* D-Ribose 5-phosphate + D-Glyceraldehyde 3-phosphate + L-Glutamine => Pyridoxal phosphate. D-Ribose 5-phosphate + D-Glyceraldehyde 3-phosphate + L-Glutamine <=> Pyridoxal phosphate + L-Glutamate + 3 H2O + Orthophosphate (R10089, EC 4.3.3.6). Catalysed by pyridoxal 5'-phosphate synthase pdxS subunit: pdxS (ET475_15680); pyridoxal 5'-phosphate synthase pdxT subunit: pdxT (ET475_15675).
* Chorismate => 4-Amino-4-deoxychorismate. Chorismate + L-Glutamine <=> 4-Amino-4-deoxychorismate + L-Glutamate (R01716, EC 2.6.1.85). Catalysed by para-aminobenzoate synthetase component II: ET475_06790; para-aminobenzoate synthetase component I: ET475_16250.
* 4-Amino-4-deoxychorismate => 4-Aminobenzoate. 4-Amino-4-deoxychorismate <=> 4-Aminobenzoate + Pyruvate (R05553, EC 4.1.3.38). Catalysed by 4-amino-4-deoxychorismate lyase: ET475_01310.
* 2,3-Dimethyl-5-phytylquinol <=> gamma-Tocopherol (R07502, EC 5.5.1.24). Catalysed by tocopherol cyclase: ET475_06200.
* 2-Methyl-6-phytylquinol <=> delta-Tocopherol (R07503, EC 5.5.1.24). Catalysed by tocopherol cyclase: ET475_06200.
* Heme => Heme O. Heme + H2O + trans,trans-Farnesyl diphosphate <=> Heme O + Diphosphate (R07411, EC 2.5.1.141). Catalysed by heme o synthase: cyoE (ET475_10910), ET475_17220.
* Heme O => Heme A. Heme O + H2O + 2 Acceptor <=> Heme A + 2 Reduced acceptor (R07412, EC 1.17.99.9). Catalysed by heme a synthase: ET475_17215.
* GTP => 7,8-Dihydroneopterin 3'-triphosphate. GTP + H2O <=> 7,8-Dihydroneopterin 3'-triphosphate + Formate (R00424, EC 3.5.4.16). Catalysed by GTP cyclohydrolase IA: ET475_08425.
* 4-Methyl-5-(2-phosphooxyethyl)thiazole + 4-Amino-5-hydroxymethyl-2-methylpyrimidine diphosphate => Thiamin monophosphate. 4-Amino-5-hydroxymethyl-2-methylpyrimidine diphosphate + 4-Methyl-5-(2-phosphooxyethyl)thiazole <=> Diphosphate + Thiamin monophosphate (R03223, EC 2.5.1.3). Catalysed by thiamine-phosphate pyrophosphorylase: thiE.
* NAD+ => NADP+. ATP + NAD+ <=> ADP + NADP+ (R00104, EC 2.7.1.23). Catalysed by NAD+ kinase: ET475_13205.
* Dihydrofolate <=> Folate. Dihydrofolate + NAD+ <=> Folate + NADH + H+ (R02235, EC 1.5.1.3). Catalysed by dihydrofolate reductase: ET475_12875.
* Folate => Tetrahydrofolate. Tetrahydrofolate + 2 NAD+ <=> Folate + 2 NADH + 2 H+ (R00937, EC 1.5.1.3). Catalysed by dihydrofolate reductase: ET475_12875.
* Tetrahydrofolate <=> THF-L-glutamate. ATP + Tetrahydrofolate + L-Glutamate <=> ADP + Orthophosphate + THF-L-glutamate (R00942, EC 6.3.2.17). Catalysed by dihydrofolate synthase / folylpolyglutamate synthase: ET475_16665.
* Folate => Tetrahydrofolate. Tetrahydrofolate + 2 NADP+ <=> Folate + 2 NADPH + 2 H+ (R00940, EC 1.5.1.3). Catalysed by dihydrofolate reductase: ET475_12875.
* Dihydrofolate <=> Folate. Dihydrofolate + NADP+ <=> Folate + NADPH + H+ (R02236, EC 1.5.1.3). Catalysed by dihydrofolate reductase: ET475_12875.
* 4-Amino-5-hydroxymethyl-2-methylpyrimidine => 4-Amino-2-methyl-5-(phosphooxymethyl)pyrimidine. ATP + 4-Amino-5-hydroxymethyl-2-methylpyrimidine <=> ADP + 4-Amino-2-methyl-5-(phosphooxymethyl)pyrimidine (R03471, EC 2.7.1.49). Catalysed by hydroxymethylpyrimidine/phosphomethylpyrimidine kinase: ET475_12585.
* 5-(2-Hydroxyethyl)-4-methylthiazole => 4-Methyl-5-(2-phosphooxyethyl)thiazole. ATP + 5-(2-Hydroxyethyl)-4-methylthiazole <=> ADP + 4-Methyl-5-(2-phosphooxyethyl)thiazole (R04448, EC 2.7.1.50). Catalysed by hydroxyethylthiazole kinase: ET475_12595.
* Enzyme N6-(dihydrolipoyl)lysine <=> Enzyme N6-(lipoyl)lysine. Enzyme N6-(dihydrolipoyl)lysine + NAD+ <=> Enzyme N6-(lipoyl)lysine + NADH + H+ (R07618, EC 1.8.1.4). Catalysed by dihydrolipoyl dehydrogenase: lpdA (ET475_15930), lpdA (ET475_17655).
* Pyridoxal <=> Pyridoxal phosphate. ATP + Pyridoxal <=> ADP + Pyridoxal phosphate (R00174, EC 2.7.1.35). Catalysed by pyridoxine kinase: pdxY (ET475_15690).
* L-Methionine => S-Adenosyl-L-methionine. Orthophosphate + Diphosphate + S-Adenosyl-L-methionine <=> ATP + L-Methionine + H2O (R00177, EC 2.5.1.6). Catalysed by S-adenosylmethionine synthetase: ET475_15440.
* Nicotinamide => Nicotinate. Nicotinamide + H2O <=> Nicotinate + Ammonia (R01268, EC 3.5.1.19). Catalysed by nicotinamidase/pyrazinamidase: ET475_01355.
* Nicotinate => Nicotinate D-ribonucleotide. Nicotinate D-ribonucleotide + Diphosphate + ADP + Orthophosphate <=> Nicotinate + 5-Phospho-alpha-D-ribose 1-diphosphate + ATP + H2O + H+ (R01724, EC 6.3.4.21). Catalysed by nicotinate phosphoribosyltransferase: ET475_14395.
* Pyridoxine <=> Pyridoxine phosphate. ATP + Pyridoxine <=> ADP + Pyridoxine phosphate (R01909, EC 2.7.1.35). Catalysed by pyridoxine kinase: pdxY.
* L-Cysteine => [Enzyme]-S-sulfanylcysteine. [Enzyme]-cysteine + L-Cysteine <=> [Enzyme]-S-sulfanylcysteine + L-Alanine (R07460, EC 2.8.1.7). Catalysed by cysteine desulfurase: ET475_13970, ET475_16955.
* Octanoic acid => [Lipoyl-carrier protein E2]-N6-octanoyl-L-lysine. ATP + Octanoic acid + Lipoyl-carrier protein E2 <=> [Lipoyl-carrier protein E2]-N6-octanoyl-L-lysine + AMP + Diphosphate (R12429, EC 6.3.1.20). Catalysed by lipoate---protein ligase: ET475_02970.
* 7,8-Dihydrobiopterin => Tetrahydrobiopterin. Tetrahydrobiopterin + NADP+ <=> 7,8-Dihydrobiopterin + NADPH + H+ (R11765, EC 1.5.1.3). Catalysed by dihydrofolate reductase: ET475_12875.
* THF-polyglutamate <=> THF-polyglutamate. ATP + THF-polyglutamate(n) + L-Glutamate <=> ADP + Orthophosphate + THF-polyglutamate(n+1) (R04241, EC 6.3.2.17). Catalysed by dihydrofolate synthase / folylpolyglutamate synthase: ET475_16665.

[Modules complete in this genome]
* Adenine ribonucleotide biosynthesis, IMP => ADP,ATP (M00049)
* Pyrimidine ribonucleotide biosynthesis, UMP => UDP/UTP,CDP/CTP (M00052)
* C1-unit interconversion, prokaryotes (M00140)
* NAD biosynthesis, aspartate => quinolinate => NAD (M00115)
* Coenzyme A biosynthesis, pantothenate => CoA (M00120)
* Siroheme biosynthesis, glutamyl-tRNA => siroheme (M00846)
* Lipoic acid biosynthesis, plants and bacteria, octanoyl-ACP => dihydrolipoyl-E2/H (M00881)
* Pyridoxal phosphate biosynthesis, R5P + glyceraldehyde-3P + glutamine => pyridoxal-P (M00916)
